Glutathione metabolism in Blautia hydrogenotrophica (metagenomic species pangenome msp_0112)
Subsystem of Gut microbiome atlas model msp_0112, a genome-scale metabolic model of Blautia hydrogenotrophica (metagenomic species pangenome msp_0112). It holds 5 reactions.
The model file names no subsystems; reactions are grouped by the subsystem or pathway that their identifiers have in BiGG, VMH, KEGG or MetaCyc, so a group may be only a fragment of its pathway.

1. Isocitrate:NADP+ oxidoreductase (decarboxylating) (rxn00198), EC 1.1.1.42
   NADP + Isocitrate → NADPH + CO2 + 2-Oxoglutarate  (cytosol)

2. glutathione hydralase (periplasmic) (rxn00350), EC 2.3.2.2, 3.4.11.4
   H2O + GSH ⇌ L-Glutamate + Cys-Gly  (cytosol)

3. membrane alanyl aminopeptidase (rxn00650), EC 3.4.11.2, 3.4.11.1, 3.4.11.23, 3.4.13.3
   H2O + Cys-Gly ⇌ Glycine + L-Cysteine  (cytosol)

4. 2'-deoxyribonucleoside-diphosphate:tryparedoxin-disulfide (rxn12053), EC 1.17.4.1
   H2O + 2'-Deoxyribonucleoside diphosphate + Tryparedoxin disulfide → 2 H+ + Ribonucleoside diphosphate + Tryparedoxin  (cytosol)

5. 2'-deoxyribonucleoside-diphosphate:trypanothione-disulfide (rxn12054), EC 1.17.4.1
   TSH + Ribonucleoside diphosphate → H2O + TSST + 2'-Deoxyribonucleoside diphosphate  (cytosol)